GCF_009876385.1 (pascalaldo/bigg_models_data): Arginine and proline metabolism
Organism: an organism or community that the file does not name
19 reactions and 19 genes.
The model file names no subsystems; reactions are grouped by the subsystem or pathway that their identifiers have in BiGG, VMH, KEGG or MetaCyc, so a group may be only a fragment of its pathway.

reaction | equation | compartment | EC | gene rule | PMID
Acetylornithine deacetylase | N2-Acetyl-L-ornithine + H2O → Acetate + Ornithine | cytosol | 3.5.1.14, 3.5.1.16 | CLOINNGCF_009876385_10115 | -
Ornithine carbamoyltransferase | Carbamoyl phosphate + Ornithine ⇌ L-Citrulline + H+ + Phosphate | cytosol | 2.1.3.3 | CLOINNGCF_009876385_00075 | -
Argininosuccinate synthase | L-Aspartate + ATP + L-Citrulline → AMP + N(omega)-(L-Arginino)succinate + H+ + Diphosphate | cytosol | 6.3.4.5 | CLOINNGCF_009876385_00105 | -
Argininosuccinate lyase | N(omega)-(L-Arginino)succinate ⇌ L-Arginine + Fumarate | cytosol | 4.3.2.1 | CLOINNGCF_009876385_00100 | -
Acetylornithine transaminase | N2-Acetyl-L-ornithine + 2-Oxoglutarate ⇌ N-Acetyl-L-glutamate 5-semialdehyde + L-Glutamate | cytosol | 2.6.1.11 | CLOINNGCF_009876385_00080 | -
N-acetyl-g-glutamyl-phosphate reductase | N-Acetyl-L-glutamate 5-semialdehyde + Nicotinamide adenine dinucleotide phosphate + Phosphate ⇌ N-Acetyl-L-glutamyl 5-phosphate + H+ + Nicotinamide adenine dinucleotide phosphate - reduced | cytosol | 1.2.1.38 | CLOINNGCF_009876385_00095 | -
N-acetylglutamate synthase | Acetyl-CoA + L-Glutamate → N-Acetyl-L-glutamate + Coenzyme A + H+ | cytosol | 2.3.1.1 | CLOINNGCF_009876385_00090 or CLOINNGCF_009876385_09030 | -
Acetylglutamate kinase | N-Acetyl-L-glutamate + ATP → N-Acetyl-L-glutamyl 5-phosphate + ADP | cytosol | 2.7.2.8 | CLOINNGCF_009876385_00085 | -
Glutamate 5-kinase | ATP + L-Glutamate → ADP + L-Glutamate 5-phosphate | cytosol | 2.7.2.11 | CLOINNGCF_009876385_03805 | -
Glutamate-5-semialdehyde dehydrogenase | L-Glutamate 5-phosphate + H+ + Nicotinamide adenine dinucleotide phosphate - reduced → L-Glutamate 5-semialdehyde + Nicotinamide adenine dinucleotide phosphate + Phosphate | cytosol | 1.2.1.41 | CLOINNGCF_009876385_03810 | -
L-glutamate 5-semialdehyde dehydratase (spontaneous) | L-Glutamate 5-semialdehyde → 1-Pyrroline-5-carboxylate + H2O + H+ | cytosol | - | none (spontaneous) | -
Pyrroline-5-carboxylate reductase | 1-Pyrroline-5-carboxylate + 2 H+ + Nicotinamide adenine dinucleotide phosphate - reduced → Nicotinamide adenine dinucleotide phosphate + L-Proline | cytosol | 1.5.1.2 | CLOINNGCF_009876385_03765 or CLOINNGCF_009876385_12170 | -
Pyrroline-5-carboxylate reductase(nadh) | 1-Pyrroline-5-carboxylate + 2 H+ + Nicotinamide adenine dinucleotide - reduced → Nicotinamide adenine dinucleotide + L-Proline | cytosol | 1.5.1.2, 1.5.99.8 | CLOINNGCF_009876385_03765 or CLOINNGCF_009876385_12170 | -
Aminopeptidase (pro-gly) | H2O + L-Prolinylglycine → Glycine + L-Proline | cytosol | - | CLOINNGCF_009876385_07365 | -
Carbamoyl-phosphate synthase (glutamine-hydrolysing) | 2 ATP + L-Glutamine + H2O + Bicarbonate → 2 ADP + Carbamoyl phosphate + L-Glutamate + 2 H+ + Phosphate | cytosol | 6.3.5.5 | CLOINNGCF_009876385_00110 or CLOINNGCF_009876385_02155 or (CLOINNGCF_009876385_00415 and CLOINNGCF_009876385_00420) | -
Putrescine Transaminase | 2-Oxoglutarate + Putrescine → 4-Aminobutanal + L-Glutamate | cytosol | 2.6.1.29, 2.6.1.82 | - | -
Aminobutyraldehyde dehydrogenase | 4-Aminobutanal + H2O + Nicotinamide adenine dinucleotide → 4-Aminobutanoate + 2 H+ + Nicotinamide adenine dinucleotide - reduced | cytosol | 1.2.1.-, 1.2.1.19, 1.2.1.3 | CLOINNGCF_009876385_20580 | -
L hydroxyproline reductase  NADP | L 1 Pyrroline 3 hydroxy 5 carboxylate + 2 H+ + Nicotinamide adenine dinucleotide phosphate - reduced ⇌ Trans 4 Hydroxy L proline + Nicotinamide adenine dinucleotide phosphate | cytosol | 1.5.1.12, 1.5.1.2 | CLOINNGCF_009876385_12170 | -
Trans-4-Hydroxy-L-proline:NAD+ 5-oxidoreductase Arginine and proline metabolism EC:1.5.1.2 | Trans 4 Hydroxy L proline + Nicotinamide adenine dinucleotide ⇌ L 1 Pyrroline 3 hydroxy 5 carboxylate + 2 H+ + Nicotinamide adenine dinucleotide - reduced | cytosol | 1.5.1.12, 1.5.1.2 | CLOINNGCF_009876385_12170 | -